# Carbon metabolism - Caloenas nicobarica (Nicobar pigeon)
KEGG pathway cnic01200
Organism: Caloenas nicobarica (Nicobar pigeon) (Eukaryotes > Animals > Birds > other Neoaves)
The steps and any description are KEGG's general ones. This genome's genes are matched to them by orthology.
Only part of this genome's gene assignments is listed here.
Class: Pathway map

## Pentose phosphate pathway (Pentose phosphate cycle) (module M00004, complete in this genome)
1. beta-D-Glucose 6-phosphate => D-Glucono-1,5-lactone 6-phosphate. beta-D-Glucose 6-phosphate + NADP+ <=> D-Glucono-1,5-lactone 6-phosphate + NADPH + H+ (R02736, EC 1.1.1.363, 1.1.1.49). Catalysed by glucose-6-phosphate 1-dehydrogenase: G6PD (135999639); hexose-6-phosphate dehydrogenase: H6PD (135997553). Alternatively: beta-D-Glucose 6-phosphate + NAD+ <=> D-Glucono-1,5-lactone 6-phosphate + NADH + H+ (R10907, EC 1.1.1.363). Catalysed by glucose-6-phosphate 1-dehydrogenase: G6PD.
2. D-Glucono-1,5-lactone 6-phosphate => 6-Phospho-D-gluconate. D-Glucono-1,5-lactone 6-phosphate + H2O <=> 6-Phospho-D-gluconate (R02035, EC 3.1.1.31). Catalysed by 6-phosphogluconolactonase: PGLS (136000919); hexose-6-phosphate dehydrogenase: H6PD.
3. 6-Phospho-D-gluconate => D-Ribulose 5-phosphate. 6-Phospho-D-gluconate + NADP+ <=> D-Ribulose 5-phosphate + CO2 + NADPH + H+ (R01528, EC 1.1.1.44). Catalysed by 6-phosphogluconate dehydrogenase: PGD (135997485). Alternatively: 6-Phospho-D-gluconate + NAD+ <=> D-Ribulose 5-phosphate + CO2 + NADH + H+ (R10221, EC 1.1.1.343). Catalysed by 6-phosphogluconate dehydrogenase: PGD.
4. D-Ribulose 5-phosphate <=> D-Xylulose 5-phosphate (R01529, EC 5.1.3.1). Catalysed by ribulose-phosphate 3-epimerase: RPE (135990548).
5. From the product of step 3: D-Ribulose 5-phosphate <=> D-Ribose 5-phosphate. D-Ribose 5-phosphate <=> D-Ribulose 5-phosphate (R01056, EC 5.3.1.6). Catalysed by ribose 5-phosphate isomerase A: RPIA (135988250).
6. D-Ribose 5-phosphate + D-Xylulose 5-phosphate <=> Sedoheptulose 7-phosphate + D-Glyceraldehyde 3-phosphate. Sedoheptulose 7-phosphate + D-Glyceraldehyde 3-phosphate <=> D-Ribose 5-phosphate + D-Xylulose 5-phosphate (R01641, EC 2.2.1.1). Catalysed by transketolase: TKT (135992931).
7. Sedoheptulose 7-phosphate + D-Glyceraldehyde 3-phosphate <=> D-Erythrose 4-phosphate + D-Fructose 6-phosphate (R08575, EC 2.2.1.2). Catalysed by transaldolase: TALDO1 (135988950).
8. D-Erythrose 4-phosphate + D-Xylulose 5-phosphate <=> D-Fructose 6-phosphate + D-Glyceraldehyde 3-phosphate. D-Fructose 6-phosphate + D-Glyceraldehyde 3-phosphate <=> D-Erythrose 4-phosphate + D-Xylulose 5-phosphate (R01067, EC 2.2.1.1). Catalysed by transketolase: TKT.
9. D-Fructose 6-phosphate <=> alpha-D-Glucose 6-phosphate. alpha-D-Glucose 6-phosphate <=> D-Fructose 6-phosphate (R13199, EC 5.3.1.9). Catalysed by glucose-6-phosphate isomerase: GPI (135992132).
10. alpha-D-Glucose 6-phosphate <=> beta-D-Glucose 6-phosphate (R02739, EC 5.3.1.9). Catalysed by glucose-6-phosphate isomerase: GPI.

## Glycolysis (Embden-Meyerhof pathway), glucose => pyruvate (module M00001, complete in this genome)
1. alpha-D-Glucose => alpha-D-Glucose 6-phosphate. ATP + alpha-D-Glucose <=> ADP + alpha-D-Glucose 6-phosphate (R01786, EC 2.7.1.1, 2.7.1.2). Catalysed by hexokinase: 135990826; glucokinase: GCK (135998367). Alternatively: alpha-D-Glucose + ADP <=> alpha-D-Glucose 6-phosphate + AMP (R09085, EC 2.7.1.147). Catalysed by ADP-dependent glucokinase: ADPGK (135992380).
2. alpha-D-Glucose 6-phosphate <=> D-Fructose 6-phosphate. Reaction R13199 (GPI), as in step 9 of module M00004.
3. D-Fructose 6-phosphate => D-Fructose 1,6-bisphosphate. ATP + D-Fructose 6-phosphate <=> ADP + D-Fructose 1,6-bisphosphate (R00756, EC 2.7.1.11). Catalysed by 6-phosphofructokinase 1: PFKP (135984711), PFKL (135991233), PFKM (136000594).
4. D-Fructose 1,6-bisphosphate <=> Glycerone phosphate + D-Glyceraldehyde 3-phosphate (R01068, EC 4.1.2.13). Catalysed by fructose-bisphosphate aldolase, class I: ALDOC (135995576), ALDOA (135999446), ALDOB (136001981).
5. Glycerone phosphate <=> D-Glyceraldehyde 3-phosphate. D-Glyceraldehyde 3-phosphate <=> Glycerone phosphate (R01015, EC 5.3.1.1). Catalysed by triosephosphate isomerase (TIM): TPI1 (136003164).
6. D-Glyceraldehyde 3-phosphate <=> 3-Phospho-D-glyceroyl phosphate. D-Glyceraldehyde 3-phosphate + Orthophosphate + NAD+ <=> 3-Phospho-D-glyceroyl phosphate + NADH + H+ (R01061, EC 1.2.1.12). Catalysed by glyceraldehyde 3-phosphate dehydrogenase (phosphorylating): GAPDH (135984386).
7. 3-Phospho-D-glyceroyl phosphate <=> 3-Phospho-D-glycerate. ATP + 3-Phospho-D-glycerate <=> ADP + 3-Phospho-D-glyceroyl phosphate (R01512, EC 2.7.2.3). Catalysed by phosphoglycerate kinase: PGK1 (135993556).
8. 3-Phospho-D-glycerate <=> 2-Phospho-D-glycerate. 2-Phospho-D-glycerate <=> 3-Phospho-D-glycerate (R01518, EC 5.4.2.11). Catalysed by 2,3-bisphosphoglycerate-dependent phosphoglycerate mutase: PGAM1 (135990773).
9. 2-Phospho-D-glycerate <=> Phosphoenolpyruvate. 2-Phospho-D-glycerate <=> Phosphoenolpyruvate + H2O (R00658, EC 4.2.1.11). Catalysed by enolase 1/2/3: ENO1 (135997422), ENO3 (135999910), ENO2 (135999917); enolase 4: ENO4 (135991109).
10. Phosphoenolpyruvate => Pyruvate. ATP + Pyruvate <=> ADP + Phosphoenolpyruvate (R00200, EC 2.7.1.40). Catalysed by pyruvate kinase: PKM (135992346).

## Citrate cycle (TCA cycle, Krebs cycle) (module M00009, complete in this genome)
1. Acetyl-CoA + Oxaloacetate <=> Citrate. Citrate + CoA <=> Acetyl-CoA + H2O + Oxaloacetate (R00351, EC 2.3.3.1). Catalysed by citrate synthase: CS (136000441).
2. Citrate => Isocitrate. Citrate <=> cis-Aconitate + H2O (R01325, EC 4.2.1.3). Catalysed by aconitate hydratase: ACO2 (135984575), ACO1 (136001865). Then: Isocitrate <=> cis-Aconitate + H2O (R01900, EC 4.2.1.3). Catalysed by aconitate hydratase: ACO2, ACO1. Alternatively: Citrate <=> Isocitrate (R01324, EC 4.2.1.3). Catalysed by aconitate hydratase: ACO2, ACO1.
3. Isocitrate => 2-Oxoglutarate. Isocitrate + NADP+ <=> Oxalosuccinate + NADPH + H+ (R01899, EC 1.1.1.42). Catalysed by isocitrate dehydrogenase: IDH1 (135990198), IDH2 (135992494). Then: Oxalosuccinate <=> 2-Oxoglutarate + CO2 (R00268, EC 1.1.1.42). Catalysed by isocitrate dehydrogenase: IDH1, IDH2. Alternatively: Isocitrate + NADP+ <=> 2-Oxoglutarate + CO2 + NADPH + H+ (R00267, EC 1.1.1.42). Catalysed by isocitrate dehydrogenase: IDH1, IDH2. Alternatively: Isocitrate + NAD+ <=> 2-Oxoglutarate + CO2 + NADH + H+ (R00709, EC 1.1.1.41). Catalysed by isocitrate dehydrogenase (NAD+): IDH3B (135987969), IDH3A (135992734), IDH3G (135999783).
4. 2-Oxoglutarate + Enzyme N6-(lipoyl)lysine => [Dihydrolipoyllysine-residue succinyltransferase] S-succinyldihydrolipoyllysine. 2-Oxoglutarate + Thiamin diphosphate <=> 3-Carboxy-1-hydroxypropyl-ThPP + CO2 (R00621, EC 1.2.4.2). Catalysed by 2-oxoglutarate dehydrogenase E1 component: OGDHL (135990699), OGDH (135998424). Then: 3-Carboxy-1-hydroxypropyl-ThPP + Enzyme N6-(lipoyl)lysine <=> [Dihydrolipoyllysine-residue succinyltransferase] S-succinyldihydrolipoyllysine + Thiamin diphosphate (R03316, EC 1.2.4.2). Catalysed by 2-oxoglutarate dehydrogenase E1 component: OGDHL, OGDH. Alternatively: 2-Oxoglutarate + Enzyme N6-(lipoyl)lysine <=> [Dihydrolipoyllysine-residue succinyltransferase] S-succinyldihydrolipoyllysine + CO2 (R01700, EC 1.2.4.2). Catalysed by 2-oxoglutarate dehydrogenase E1 component: OGDHL, OGDH.
5. [Dihydrolipoyllysine-residue succinyltransferase] S-succinyldihydrolipoyllysine => Succinyl-CoA + Enzyme N6-(dihydrolipoyl)lysine. Succinyl-CoA + Enzyme N6-(dihydrolipoyl)lysine <=> CoA + [Dihydrolipoyllysine-residue succinyltransferase] S-succinyldihydrolipoyllysine (R02570, EC 2.3.1.61). Catalysed by 2-oxoglutarate dehydrogenase E2 component (dihydrolipoamide succinyltransferase): DLST (135989487).
6. Enzyme N6-(dihydrolipoyl)lysine => Enzyme N6-(lipoyl)lysine. Enzyme N6-(dihydrolipoyl)lysine + NAD+ <=> Enzyme N6-(lipoyl)lysine + NADH + H+ (R07618, EC 1.8.1.4). Catalysed by dihydrolipoyl dehydrogenase: DLD (135997432).
7. Succinyl-CoA <=> Succinate. GTP + Succinate + CoA <=> GDP + Orthophosphate + Succinyl-CoA (R00432, EC 6.2.1.4). Catalysed by succinyl-CoA synthetase alpha subunit: SUCLG1 (135988581); succinyl-CoA synthetase beta subunit: SUCLG2 (135993014), SUCLA2 (135999460). Alternatively: ITP + Succinate + CoA <=> IDP + Orthophosphate + Succinyl-CoA (R00727, EC 6.2.1.4). Catalysed by succinyl-CoA synthetase alpha subunit: SUCLG1; succinyl-CoA synthetase beta subunit: SUCLG2, SUCLA2.
8. Succinate <=> Fumarate. Quinone + Succinate <=> Hydroquinone + Fumarate (R02164, EC 1.3.5.1). Catalysed by succinate dehydrogenase (ubiquinone) flavoprotein subunit: SDHA (135984920); succinate dehydrogenase (ubiquinone) iron-sulfur subunit: SDHB (135997492); succinate dehydrogenase (ubiquinone) cytochrome b560 subunit: SDHC (136000217); succinate dehydrogenase (ubiquinone) membrane anchor subunit: SDHD (135998868).
9. Fumarate <=> (S)-Malate. (S)-Malate <=> Fumarate + H2O (R01082, EC 4.2.1.2). Catalysed by fumarate hydratase, class II: FH (135985147).
10. (S)-Malate <=> Oxaloacetate. (S)-Malate + NAD+ <=> Oxaloacetate + NADH + H+ (R00342, EC 1.1.1.37). Catalysed by malate dehydrogenase: MDH1 (135987691); malate dehydrogenase: MDH2 (135995773).

## Glycine cleavage system (module M00621, complete in this genome)
1. Glycine + Lipoylprotein <=> [Protein]-S8-aminomethyldihydrolipoyllysine + CO2 (R03425, EC 1.4.4.2). Catalysed by glycine cleavage system P protein (glycine dehydrogenase): GLDC (136002297).
2. [Protein]-S8-aminomethyldihydrolipoyllysine + Tetrahydrofolate <=> Dihydrolipoylprotein + 5,10-Methylenetetrahydrofolate + Ammonia (R04125, EC 2.1.2.10). Catalysed by glycine cleavage system T protein (aminomethyltransferase): AMT (135993050).
3. Dihydrolipoylprotein => Lipoylprotein. Dihydrolipoylprotein + NAD+ <=> Lipoylprotein + NADH + H+ (R03815, EC 1.8.1.4). Catalysed by dihydrolipoyl dehydrogenase: DLD.
4. From the substrate of step 2: Glycine + Tetrahydrofolate => Ammonia + 5,10-Methylenetetrahydrofolate. Glycine + Tetrahydrofolate + NAD+ <=> 5,10-Methylenetetrahydrofolate + Ammonia + CO2 + NADH + H+ (R01221, EC 1.4.1.27). Catalysed by glycine cleavage system P protein (glycine dehydrogenase): GLDC; dihydrolipoyl dehydrogenase: DLD; glycine cleavage system T protein (aminomethyltransferase): AMT; glycine cleavage system H protein: GCSH (135992099).

## Serine biosynthesis, glycerate-3P => serine (module M00020, complete in this genome)
1. 3-Phospho-D-glycerate => 3-Phosphonooxypyruvate. 3-Phospho-D-glycerate + NAD+ <=> 3-Phosphonooxypyruvate + NADH + H+ (R01513, EC 1.1.1.95). Catalysed by D-3-phosphoglycerate dehydrogenase / 2-oxoglutarate reductase: PHGDH (135996871).
2. 3-Phosphonooxypyruvate => O-Phospho-L-serine. O-Phospho-L-serine + 2-Oxoglutarate <=> 3-Phosphonooxypyruvate + L-Glutamate (R04173, EC 2.6.1.52). Catalysed by phosphoserine aminotransferase: PSAT1 (136001797).
3. O-Phospho-L-serine => L-Serine. O-Phospho-L-serine + H2O <=> L-Serine + Orthophosphate (R00582, EC 3.1.3.3). Catalysed by phosphoserine phosphatase: PSPH (135995553).

## Propanoyl-CoA metabolism, propanoyl-CoA => succinyl-CoA (module M00741, complete in this genome)
1. Propanoyl-CoA => (S)-Methylmalonyl-CoA. ATP + Propanoyl-CoA + HCO3- <=> ADP + Orthophosphate + (S)-Methylmalonyl-CoA (R01859, EC 6.4.1.3). Catalysed by propionyl-CoA carboxylase alpha subunit: PCCA (135990144); propionyl-CoA carboxylase beta subunit: PCCB (135991377).
2. (S)-Methylmalonyl-CoA => (R)-Methylmalonyl-CoA. (R)-Methylmalonyl-CoA <=> (S)-Methylmalonyl-CoA (R02765, EC 5.1.99.1). Catalysed by methylmalonyl-CoA/ethylmalonyl-CoA epimerase: MCEE (135992707).
3. (R)-Methylmalonyl-CoA <=> Succinyl-CoA (R00833, EC 5.4.99.2). Catalysed by methylmalonyl-CoA mutase: MMUT (135987304).

## Photorespiration (module M00532, partly present)
1. D-Ribulose 1,5-bisphosphate => 2-Phosphoglycolate + 3-Phospho-D-glycerate. Reaction R03140.
2. 2-Phosphoglycolate => Glycolate. 2-Phosphoglycolate + H2O <=> Glycolate + Orthophosphate (R01334, EC 3.1.3.18). Catalysed by phosphoglycolate phosphatase: PGP (135994533).
3. Glycolate + Oxygen <=> Glyoxylate + Hydrogen peroxide (R00475, EC 1.1.3.15). Catalysed by (S)-2-hydroxy-acid oxidase: HAO1 (135987310), HAO2 (136000778).
4. Hydrogen peroxide => Oxygen. 2 Hydrogen peroxide <=> Oxygen + 2 H2O (R00009, EC 1.11.1.6). Catalysed by catalase: CAT (135989587).
5. From the product of step 3: Glyoxylate + L-Glutamate => 2-Oxoglutarate + Glycine. Glycine + 2-Oxoglutarate <=> Glyoxylate + L-Glutamate (R00372, EC 2.6.1.44). Catalysed by alanine-glyoxylate transaminase / (R)-3-amino-2-methylpropionate-pyruvate transaminase: AGXT2 (136001448); alanine-glyoxylate transaminase / serine-glyoxylate transaminase / serine-pyruvate transaminase: AGXT (135991247).
  Alternative to step 5: Glyoxylate => Glycine. L-Alanine + Glyoxylate <=> Pyruvate + Glycine (R00369, EC 2.6.1.44). Catalysed by alanine-glyoxylate transaminase / (R)-3-amino-2-methylpropionate-pyruvate transaminase: AGXT2; alanine-glyoxylate transaminase / serine-glyoxylate transaminase / serine-pyruvate transaminase: AGXT.
6. Glycine => L-Serine. 5,10-Methylenetetrahydrofolate + Glycine + H2O <=> Tetrahydrofolate + L-Serine (R00945, EC 2.1.2.1). Catalysed by glycine hydroxymethyltransferase: SHMT1 (135994514), SHMT2 (136000564).
7. L-Serine + Glyoxylate <=> Hydroxypyruvate + Glycine (R00588, EC 2.6.1.45). Catalysed by alanine-glyoxylate transaminase / serine-glyoxylate transaminase / serine-pyruvate transaminase: AGXT.
8. Hydroxypyruvate => D-Glycerate. Reaction R01388 or R01392.
9. D-Glycerate => 3-Phospho-D-glycerate. Reaction R01514.
10. From the product of step 7: Glycine => Ammonia. Reaction R01221 (GLDC, DLD, AMT, GCSH), as in step 4 of module M00621.

## Malonate semialdehyde pathway, propanoyl-CoA => acetyl-CoA (module M00013, partly present)
1. Propanoyl-CoA => Propenoyl-CoA. Electron-transferring flavoprotein + Propanoyl-CoA <=> Reduced electron-transferring flavoprotein + Propenoyl-CoA (R04432, EC 1.3.8.1). Catalysed by butyryl-CoA dehydrogenase: ACADS (135995386). Alternatively: Propanoyl-CoA + Oxygen <=> Propenoyl-CoA + Hydrogen peroxide (R12356, EC 1.3.3.6). Catalysed by acyl-CoA oxidase: ACOX3 (135988057), ACOX1 (135996001).
2. Propenoyl-CoA => 3-Hydroxypropionyl-CoA. 3-Hydroxypropionyl-CoA <=> Propenoyl-CoA + H2O (R03045, EC 4.2.1.17). Catalysed by enoyl-CoA hydratase: ECHS1 (135990638).
3. 3-Hydroxypropionyl-CoA => 3-Hydroxypropanoate. 3-Hydroxypropanoate + CoA <=> 3-Hydroxypropionyl-CoA + H2O (R03158, EC 3.1.2.4). Catalysed by 3-hydroxyisobutyryl-CoA hydrolase: HIBCH (135990542).
4. 3-Hydroxypropanoate => 3-Oxopropanoate. Reaction R01608.
5. 3-Oxopropanoate => Acetyl-CoA. 3-Oxopropanoate + CoA + NAD+ <=> Acetyl-CoA + CO2 + NADH + H+ (R00705, EC 1.2.1.18, 1.2.1.27). Catalysed by malonate-semialdehyde dehydrogenase (acetylating) / methylmalonate-semialdehyde dehydrogenase: ALDH6A1 (135989339). Alternatively: 3-Oxopropanoate + CoA + NADP+ <=> Acetyl-CoA + CO2 + NADPH + H+ (R00706, EC 1.2.1.18). Catalysed by malonate-semialdehyde dehydrogenase (acetylating) / methylmalonate-semialdehyde dehydrogenase: ALDH6A1.

## C4-dicarboxylic acid cycle, NAD - malic enzyme type (module M00171, partly present)
1. Phosphoenolpyruvate => Oxaloacetate. Reaction R00345.
2. Oxaloacetate <=> L-Aspartate. L-Aspartate + 2-Oxoglutarate <=> Oxaloacetate + L-Glutamate (R00355, EC 2.6.1.1). Catalysed by aspartate aminotransferase, cytoplasmic: GOT1 (135991116); aspartate aminotransferase, mitochondrial: GOT2 (135992151).
3. L-Aspartate <=> Oxaloacetate. Reaction R00355 (GOT1, GOT2), as in step 2 of module M00171.
4. Oxaloacetate <=> (S)-Malate. Reaction R00342 (MDH1, MDH2), as in step 10 of module M00009.
5. (S)-Malate <=> Pyruvate. (S)-Malate + NAD+ <=> Pyruvate + CO2 + NADH + H+ (R00214, EC 1.1.1.38). Catalysed by malate dehydrogenase (oxaloacetate-decarboxylating): ME2 (136001643).
6. Pyruvate <=> L-Alanine. L-Alanine + 2-Oxoglutarate <=> Pyruvate + L-Glutamate (R00258, EC 2.6.1.2). Catalysed by alanine transaminase: GPT (135985216), GPT2 (135991958).
7. L-Alanine <=> Pyruvate. Reaction R00258 (GPT, GPT2), as in step 6 of module M00171.
8. Pyruvate => Phosphoenolpyruvate. Reaction R00206.

## Further reactions
  Crotonoyl-CoA <=> (S)-3-Hydroxybutanoyl-CoA. (S)-3-Hydroxybutanoyl-CoA <=> Crotonoyl-CoA + H2O (R03026, EC 4.2.1.17). Catalysed by enoyl-CoA hydratase: ECHS1.
  Acetoacetyl-CoA <=> Acetyl-CoA. 2 Acetyl-CoA <=> CoA + Acetoacetyl-CoA (R00238, EC 2.3.1.9). Catalysed by acetyl-CoA C-acetyltransferase: ACAT1 (135985731), ACAT2 (135986896).
  (2S)-Ethylmalonyl-CoA <=> (2R)-Ethylmalonyl-CoA (R09979, EC 5.1.99.1). Catalysed by methylmalonyl-CoA/ethylmalonyl-CoA epimerase: MCEE.
  D-Erythrose 4-phosphate + Glycerone phosphate => Sedoheptulose 1,7-bisphosphate. Sedoheptulose 1,7-bisphosphate <=> Glycerone phosphate + D-Erythrose 4-phosphate (R01829, EC 4.1.2.13). Catalysed by fructose-bisphosphate aldolase, class I: ALDOC, ALDOA, ALDOB.
  Pyruvate => Oxaloacetate. ATP + Pyruvate + HCO3- <=> ADP + Orthophosphate + Oxaloacetate (R00344, EC 6.4.1.1). Catalysed by pyruvate carboxylase: PC (136002899).
  D-Glycerate => 2-Phospho-D-glycerate. D-Glycerate + ATP <=> 2-Phospho-D-glycerate + ADP (R08572, EC 2.7.1.165). Catalysed by glycerate 2-kinase: GLYCTK (135992989).
  Acetate => Acetyl-CoA. ATP + Acetate + CoA <=> AMP + Diphosphate + Acetyl-CoA (R00235, EC 6.2.1.1). Catalysed by acetyl-CoA synthetase: ACSS1 (135986724), 135989901, ACSS2 (135994646).
  Glycerone => Glycerone phosphate. ATP + Glycerone <=> ADP + Glycerone phosphate (R01011, EC 2.7.1.29). Catalysed by triose/dihydroxyacetone kinase / FAD-AMP lyase (cyclizing): TKFC (135989409).
  (S)-Malate <=> Pyruvate + CO2. (S)-Malate + NADP+ <=> Pyruvate + CO2 + NADPH + H+ (R00216, EC 1.1.1.40). Catalysed by malate dehydrogenase (oxaloacetate-decarboxylating)(NADP+): ME1 (135986689), ME3 (135991512).
  D-Ribose 5-phosphate <=> 5-Phospho-alpha-D-ribose 1-diphosphate. ATP + D-Ribose 5-phosphate <=> AMP + 5-Phospho-alpha-D-ribose 1-diphosphate (R01049, EC 2.7.6.1). Catalysed by ribose-phosphate pyrophosphokinase: PRPS2 (135991351), 135992903, PRPS1 (135993371).
  2-Oxoglutarate <=> L-Glutamate. L-Glutamate + NADP+ + H2O <=> 2-Oxoglutarate + Ammonia + NADPH + H+ (R00248, EC 1.4.1.3). Catalysed by glutamate dehydrogenase (NAD(P)+): GLUD1 (135990729), 135993863.
  Pyruvate => Acetyl-CoA. Pyruvate + CoA + NAD+ <=> Acetyl-CoA + CO2 + NADH + H+ (R00209, EC 1.2.1.104). Catalysed by pyruvate dehydrogenase E1 component subunit alpha: PDHA1 (135985849); pyruvate dehydrogenase E1 component subunit beta: PDHB (135993247); dihydrolipoyl dehydrogenase: DLD; pyruvate dehydrogenase E2 component (dihydrolipoyllysine-residue acetyltransferase): DLAT (135998734).
  Butanoyl-CoA => Crotonoyl-CoA. Butanoyl-CoA + FAD <=> FADH2 + Crotonoyl-CoA (R01175, EC 1.3.3.6, 1.3.8.1). Catalysed by acyl-CoA oxidase: ACOX3, ACOX1; butyryl-CoA dehydrogenase: ACADS.
  2-Oxoglutarate => Succinyl-CoA. 2-Oxoglutarate + CoA + NAD+ <=> Succinyl-CoA + CO2 + NADH + H+ (R08549, EC 1.2.1.105). Catalysed by 2-oxoglutarate dehydrogenase E1 component: OGDHL, OGDH; dihydrolipoyl dehydrogenase: DLD; 2-oxoglutarate dehydrogenase E2 component (dihydrolipoamide succinyltransferase): DLST.
  alpha-D-Glucose 6-phosphate <=> beta-D-Fructose 6-phosphate (R02740, EC 5.3.1.9). Catalysed by glucose-6-phosphate isomerase: GPI.
  L-Serine => Ammonia + Pyruvate. L-Serine <=> Pyruvate + Ammonia (R00220, EC 4.3.1.17, 4.3.1.19). Catalysed by threonine dehydratase: 135990657; L-serine/L-threonine ammonia-lyase: SDSL (135995291).
  Ammonia => Carbamoyl phosphate. 2 ATP + Ammonia + CO2 + H2O <=> 2 ADP + Orthophosphate + Carbamoyl phosphate (R00149, EC 6.3.4.16). Catalysed by carbamoyl-phosphate synthase (ammonia): CPS1 (135990221).
  D-Gluconic acid => 6-Phospho-D-gluconate. ATP + D-Gluconic acid <=> ADP + 6-Phospho-D-gluconate (R01737, EC 2.7.1.12). Catalysed by gluconokinase: IDNK (136001812).
  Formaldehyde => Formate. S-Formylglutathione + H2O <=> Formate + Glutathione (R00527, EC 3.1.2.12). Catalysed by S-formylglutathione hydrolase: ESD (135995522).
  Formaldehyde => Formate. S-(Hydroxymethyl)glutathione + NAD+ <=> S-Formylglutathione + NADH + H+ (R06983, EC 1.1.1.284). Catalysed by S-(hydroxymethyl)glutathione dehydrogenase / alcohol dehydrogenase: 135988123.

## Modules complete in this genome
  Serine biosynthesis, glycerate-3P => serine (M00020)
  Citrate cycle, first carbon oxidation, oxaloacetate => 2-oxoglutarate (M00010)
  Citrate cycle, second carbon oxidation, 2-oxoglutarate => oxaloacetate (M00011)
  Glycolysis, core module involving three-carbon compounds (M00002)
  Pentose phosphate pathway (Pentose phosphate cycle) (M00004)
  PRPP biosynthesis, ribose-5P => PRPP (M00005)
  Pentose phosphate pathway, oxidative phase, glucose-6P => ribulose-5P (M00006)
  Glycolysis (Embden-Meyerhof pathway), glucose => pyruvate (M00001)
  Pentose phosphate pathway, non-oxidative phase, fructose-6P => ribose-5P (M00007)
  Citrate cycle (TCA cycle, Krebs cycle) (M00009)
  Propanoyl-CoA metabolism, propanoyl-CoA => succinyl-CoA (M00741)
  Glycine cleavage system (M00621)
  Pyruvate oxidation, pyruvate => acetyl-CoA (M00307)
